Pathway: Ribosome - Synechococcus sp. LA31
KEGG pathway synl03010
Organism: Synechococcus sp. LA31 (Prokaryotes > Bacteria > Cyanobacteriota > Synechococcus)
The steps and any description are KEGG's general ones. This genome's genes are matched to them by orthology.
Only part of this genome's gene assignments is listed here.
Class: Genetic Information Processing > Translation

Genes
* rplA (KJJ24_12850): large subunit ribosomal protein L1 [K02863]
* rplJ (KJJ24_12855): large subunit ribosomal protein L10 [K02864]
* rplK (KJJ24_12845): large subunit ribosomal protein L11 [K02867]
* rplN (KJJ24_09330): large subunit ribosomal protein L14 [K02874]
* rplO (KJJ24_09295): large subunit ribosomal protein L15 [K02876]
* rplP (KJJ24_09345): large subunit ribosomal protein L16 [K02878]
* rplQ (KJJ24_09260): large subunit ribosomal protein L17 [K02879]
* rplR (KJJ24_09305): large subunit ribosomal protein L18 [K02881]
* rplT (KJJ24_11905): large subunit ribosomal protein L20 [K02887]
* rplU (KJJ24_14630): large subunit ribosomal protein L21 [K02888]
* rplV (KJJ24_09355): large subunit ribosomal protein L22 [K02890]
* rplX (KJJ24_09325): large subunit ribosomal protein L24 [K02895]
* rpmA (KJJ24_14625): large subunit ribosomal protein L27 [K02899]
* rpmB (KJJ24_04590): large subunit ribosomal protein L28 [K02902]
* rpmC (KJJ24_09340): large subunit ribosomal protein L29 [K02904]
* rplC (KJJ24_09380): large subunit ribosomal protein L3 [K02906]
* rpmE (KJJ24_09240): large subunit ribosomal protein L31 [K02909]
* KJJ24_05350: 50S ribosomal protein L32 [K02911]
* rpmG (KJJ24_04230): large subunit ribosomal protein L33 [K02913]
* rpmH (KJJ24_07850): large subunit ribosomal protein L34 [K02914]
* rpmI (KJJ24_11910): large subunit ribosomal protein L35 [K02916]
* rpmJ (KJJ24_09280): large subunit ribosomal protein L36 [K02919]
* rplE (KJJ24_09320): large subunit ribosomal protein L5 [K02931]
* rplL (KJJ24_12860): large subunit ribosomal protein L7/L12 [K02935]
* rplI (KJJ24_12625): large subunit ribosomal protein L9 [K02939]
* KJJ24_09865: 30S ribosomal protein S1 [K02945]
* rpsK (KJJ24_09270): small subunit ribosomal protein S11 [K02948]
* rpsL (KJJ24_09975): small subunit ribosomal protein S12 [K02950]
* rpsM (KJJ24_09275): small subunit ribosomal protein S13 [K02952]
* rpsN (KJJ24_08265): small subunit ribosomal protein S14 [K02954]
* rpsO (KJJ24_03565): small subunit ribosomal protein S15 [K02956]
* rpsP (KJJ24_00180): small subunit ribosomal protein S16 [K02959]
* rpsQ (KJJ24_09335): small subunit ribosomal protein S17 [K02961]
* rpsR (KJJ24_04225): small subunit ribosomal protein S18 [K02963]
* rpsS (KJJ24_09360): small subunit ribosomal protein S19 [K02965]
* rpsB (KJJ24_03815): small subunit ribosomal protein S2 [K02967]
* rpsU (KJJ24_08600): small subunit ribosomal protein S21 [K02970]
* rpsC (KJJ24_09350): small subunit ribosomal protein S3 [K02982]
* rpsD (KJJ24_07915): small subunit ribosomal protein S4 [K02986]
* rpsE (KJJ24_09300): small subunit ribosomal protein S5 [K02988]
* rpsF (KJJ24_12035): small subunit ribosomal protein S6 [K02990]
* rpsG (KJJ24_09980): small subunit ribosomal protein S7 [K02992]
* rpsH (KJJ24_09315): small subunit ribosomal protein S8 [K02994]
* rpsI (KJJ24_09245): small subunit ribosomal protein S9 [K02996]
